AGORA2 Bacillus atrophaeus ATCC 49822 1: Folate metabolism
Organism: Bacillus atrophaeus ATCC 49822 1
31 reactions and 31 genes.

reaction | equation | compartment | EC | gene rule | PMID
4-amino-4-deoxychorismate synthase | chorismate + L-glutamine → 4-amino-4-deoxychorismate + L-glutamate | cytosol | 2.6.1.85 | 743710.3.4161_22.peg or 743710.3.4162_21.peg | -
4-aminobenzoate synthase | 4-amino-4-deoxychorismate → 4-Aminobenzoate + proton + Pyruvate | cytosol | 4.1.3.38 | 743710.3.4163.peg | -
dihydropteroate synthase | 2-Amino-4-hydroxy-6-hydroxymethyl-7,8-dihydropteridine + 4-Aminobenzoate → Dihydropteroate + Water | cytosol | 2.5.1.15 | g.3133.peg.3775 | -
dihydrofolate synthase | ATP + Dihydropteroate + L-glutamate → ADP + 7,8-Dihydrofolate + proton + hydrogenphosphate | cytosol | 6.3.2.12 | 743710.3.342_11_19.peg | -
dihydrofolate reductase | 7,8-Dihydrofolate + Nicotinamide adenine dinucleotide phosphate ⇌ Folate + Nicotinamide adenine dinucleotide phosphate - reduced | cytosol | 1.5.1.3 | g.3133.peg.4054 or g.3133.peg.1706 | -
Dihydrofolate Reductase | 7,8-Dihydrofolate + proton + Nicotinamide adenine dinucleotide phosphate - reduced ⇌ Nicotinamide adenine dinucleotide phosphate + 5,6,7,8-Tetrahydrofolate | cytosol | 1.5.1.3 | 743710.3.2185_12.peg or 743710.3.878_12.peg | -
Folylpolyglutamate Synthetase | ATP + 4 L-glutamate + 5,6,7,8-Tetrahydrofolate → pentaglutamyl folate (THF) + ADP + 3 Water + proton + hydrogenphosphate | cytosol | 6.3.2.17 | 743710.3.peg.342 | -
TetrahydrofolateL-glutamate gamma-ligase (ADP-forming) | ATP + L-glutamate + 5,6,7,8-Tetrahydrofolate → ADP + proton + hydrogenphosphate + Tetrahydrofolyl-[Glu](2) | cytosol | 6.3.2.17 | 743710.3.342_11_19.peg | -
Glutamate formiminotransferase (EC 2.1.2.5) @ Glutamate formyltransferase | 5-Formiminotetrahydrofolate + L-glutamate ⇌ N-Formimidoyl-L-glutamate + proton + 5,6,7,8-Tetrahydrofolate | cytosol | 2.1.2.5 | g.3133.peg.1499 | -
Glycine Cleavage System | Glycine + Nicotinamide adenine dinucleotide + 5,6,7,8-Tetrahydrofolate → Carbon dioxide + 5,10-Methylenetetrahydrofolate + Nicotinamide adenine dinucleotide - reduced + Ammonium | cytosol | 2.1.2.10 | g.3133.peg.2946 | -
methylenetetrahydrofolate reductase NADPH2 | 5-Methyltetrahydrofolate + Nicotinamide adenine dinucleotide phosphate ⇌ 2 proton + 5,10-Methylenetetrahydrofolate + Nicotinamide adenine dinucleotide phosphate - reduced | cytosol | 1.5.1.20 | g.3133.peg.2794 | -
Methylenetetrahydrofolate Dehydrogenase (NADP) | 5,10-Methylenetetrahydrofolate + Nicotinamide adenine dinucleotide phosphate ⇌ 5,10-Methenyltetrahydrofolate + Nicotinamide adenine dinucleotide phosphate - reduced | cytosol | 1.5.1.5 | g.3133.peg.145 and g.3133.peg.145 | -
aminomethyltransferase | 5-formyltetrahydrofolate(2-) + proton ⇌ Water + 5,10-Methenyltetrahydrofolate | cytosol | - | g.3133.peg.2946 | -
Methenyltetrahydrofolate Cyclohydrolase | Water + 5,10-Methenyltetrahydrofolate ⇌ 10-Formyltetrahydrofolate + proton | cytosol | 3.5.4.9 | g.3133.peg.145 and g.3133.peg.145 | -
Folylpolyglutamate Synthetase (10Fthf) | 10-Formyltetrahydrofolate + ATP + 4 L-glutamate → 10-formyltetrahydrofolate-[Glu](5) + ADP + 3 Water + proton + hydrogenphosphate | cytosol | 6.3.2.17 | g.3133.peg.2766 and g.3133.peg.2766 | -
formyltetrahydrofolate deformylase | 10-Formyltetrahydrofolate + Water → Formate + proton + 5,6,7,8-Tetrahydrofolate | cytosol | 3.5.1.10 | g.3133.peg.1460 | -
dihydropteroate synthase | 4-Aminobenzoate + 6-hydroxymethyl-dihydropterin pyrophosphate → Dihydropteroate + Diphosphate | cytosol | 2.5.1.15 | 743710.3.peg.4164 | -
dihydropteroate synthase | 2-Amino-4-hydroxy-6-hydroxymethyl-7,8-dihydropteridine diphosphate + 4-Aminobenzoate → Dihydropteroate + Diphosphate | cytosol | 2.5.1.15 | 743710.3.4164.peg | -
alkaline phosphatase (Dihydroneopterin) | 7,8-dihydroneopterin 3-triphosphate(4-) + 3 Water → Dihydroneopterin + 2 proton + 3 hydrogenphosphate | cytosol | 3.1.3.1 | g.3133.peg.3854 or g.3133.peg.3671 | -
dihydroneopterin aldolase | Dihydroneopterin → 2-Amino-4-hydroxy-6-hydroxymethyl-7,8-dihydropteridine + glycolaldehyde | cytosol | 4.1.2.25 | 743710.3.4165_7.peg | -
2-amino-4-hydroxy-6-hydroxymethyldihydropteridine diphosphokinase | 2-Amino-4-hydroxy-6-hydroxymethyl-7,8-dihydropteridine + ATP → 2-Amino-4-hydroxy-6-hydroxymethyl-7,8-dihydropteridine diphosphate + AMP + proton | cytosol | 2.7.6.3 | 743710.3.1959_1.peg or 743710.3.4166.peg | -
dihydroneopterin aldolase | Dihydroneopterin → 6-hydroxymethyl dihydropterin + glycolaldehyde | cytosol | 4.1.2.25 | 743710.3.peg.4165 | -
6-hydroxymethyl-dihydropterin pyrophosphokinase | 6-hydroxymethyl dihydropterin + ATP → 6-hydroxymethyl-dihydropterin pyrophosphate + AMP + proton | cytosol | 2.7.6.3 | 743710.3.peg.4166 | -
Meso-diaminopimelate D-dehydrogenase | meso-2,6-Diaminoheptanedioate + Water + Nicotinamide adenine dinucleotide phosphate ⇌ proton + L-2-Amino-6-oxopimelate + Nicotinamide adenine dinucleotide phosphate - reduced + Ammonium | cytosol | 1.4.1.16 | 743710.3.1833.peg | -
Dihydroneopterin triphosphate pyrophosphatase | 7,8-dihydroneopterin 3-triphosphate(4-) + Water → Dihydroneopterin monophosphate + proton + Diphosphate | cytosol | 3.6.1.- | - | -
Dihydroneopterin monophosphate dephosphorylase | Dihydroneopterin monophosphate + Water → Dihydroneopterin + hydrogenphosphate | cytosol | 3.6.1.- | - | -
5-Formethyltetrahydrofolate Cyclo-Ligase | 5-formyltetrahydrofolate(2-) + ATP → ADP + 5,10-Methenyltetrahydrofolate + hydrogenphosphate | cytosol | 6.3.3.2 | g.3133.peg.697 | -
GTP 7, 8-8, 9-Dihydrolase | GTP + Water → Formamidopyrimidine nucleoside triphosphate | cytosol | 3.5.4.16 | g.3133.peg.1579 or g.3133.peg.2272 or (g.3133.peg.1547 or g.3133.peg.2660) | -
Formamidopyrimidine Nucleoside Triphosphate 7, 8-8, 9-Dihydrolase | Formamidopyrimidine nucleoside triphosphate + Water → 2,5-Diaminopyrimidine nucleoside triphosphate + Formate + proton | cytosol | 3.5.4.16 | g.3133.peg.1579 or g.3133.peg.2272 or (g.3133.peg.1547 or g.3133.peg.2660) | -
GTP 7, 8-8, 9-Dihydrolase | 2,5-Diaminopyrimidine nucleoside triphosphate → 2,5-Diamino-6-(5-triphosphoryl-3,4-trihydroxy-2-oxopentyl)- amino-4-oxopyrimidine | cytosol | 3.5.4.16 | g.3133.peg.1579 or g.3133.peg.2272 or (g.3133.peg.1547 or g.3133.peg.2660) | -
2-Amino-4-Hydroxy-6- (Erythro-1, 2, 3-Trihydroxypropyl) Dihydropteridine Triphosphate 7, 8-8, 9-Dihydrolase | 7,8-dihydroneopterin 3-triphosphate(4-) + Water → 2,5-Diamino-6-(5-triphosphoryl-3,4-trihydroxy-2-oxopentyl)- amino-4-oxopyrimidine | cytosol | 3.5.4.16 | g.3133.peg.1579 or g.3133.peg.2272 or (g.3133.peg.1547 or g.3133.peg.2660) | -

Genes: 743710.3.4163.peg, 743710.3.4161_22.peg, 743710.3.4162_21.peg, g.3133.peg.3854, g.3133.peg.3671, 743710.3.1833.peg, g.3133.peg.4054, g.3133.peg.1706, 743710.3.2185_12.peg, 743710.3.878_12.peg, 743710.3.342_11_19.peg, 743710.3.4165_7.peg, 743710.3.peg.4165, g.3133.peg.3775, 743710.3.peg.4164, 743710.3.4164.peg, g.3133.peg.2946, 743710.3.peg.342, g.3133.peg.2766, g.3133.peg.697, g.3133.peg.1460, g.3133.peg.1499, 743710.3.1959_1.peg, 743710.3.4166.peg, 743710.3.peg.4166, g.3133.peg.2794, g.3133.peg.145, g.3133.peg.1579, g.3133.peg.2272, g.3133.peg.1547, g.3133.peg.2660